Cholesterol metabolism in Streptococcus mutans NFSM1
Subsystem of AGORA2 Streptococcus mutans NFSM1, a genome-scale metabolic model of Streptococcus mutans NFSM1, version 2.01. It holds 3 reactions and 2 genes.

1. Dimethylallyltranstransferase (DMATT), EC 2.5.1.1
   Dimethylallyl diphosphate + Isopentenyl diphosphate → Geranyl diphosphate + Diphosphate  (cytosol)
   Genes: unknown genes and SMU68_RS03645

2. Geranyltranstransferase (GRTT), EC 2.5.1.10
   Geranyl diphosphate + Isopentenyl diphosphate → Farnesyl diphosphate + Diphosphate  (cytosol)
   Genes: unknown genes and SMU68_RS03645 and unknown gene) or SMU68_RS03645

3. Farnesyltranstransferase (Trans, Trans, Cis-Geranylgeranyl Diphosphate-Generating) (FT), EC 2.5.1.-
   Farnesyl diphosphate + Isopentenyl diphosphate → Diphosphate + trans,trans,cis-Geranylgeranyl diphosphate  (cytosol)
   Genes: SMU68_RS07630